Nitrosococcus_oceani_ATCC_19707_SEED_model (yw595/SEED): Coenzyme B12 biosynthesis
Organism: Nitrosococcus oceani ATCC 19707
3 reactions and 1 gene.

1. ATP:cobinamide Cobeta-adenosyltransferase (rxn05029), EC 2.5.1.17
   ATP + Cobinamide ⇌ Triphosphate + Adenosyl cobinamide  (cytosol)
   Genes: peg.921

2. ATP:cob(I)yrinic acid-a,c-diamide Cobeta-adenosyltransferase (rxn03535), EC 2.5.1.17
   ATP + Cob(I)yrinate diamide ⇌ Triphosphate + Adenosyl cobyrinate diamide  (cytosol)
   Genes: peg.921

3. cob(I)alamin adenosyltransferase (rxn08194), EC 2.5.1.17
   ATP + Cbl ⇌ Calomide + Triphosphate  (cytosol)
   Genes: peg.921